B3R10 (sirno/niche_expansion_data): Murein Recycling
Organism: an organism or community that the file does not name
27 reactions and 17 genes.
The model file names no subsystems; reactions are grouped by the subsystem or pathway that their identifiers have in BiGG, VMH, KEGG or MetaCyc, so a group may be only a fragment of its pathway.

1. L-alanyl-gamma-glutamate epimerase, EC 5.1.1.20
   L-alanine-D-glutamate ⇌ L-alanine-L-glutamate  (cytosol)
   Genes: SEED_fig_6666666_304745_peg_3784

2. L-alanyl-gamma-L-glutamate peptidase, EC 3.4.13.18
   L-alanine-L-glutamate + H2O → L-Alanine + L-Glutamate  (cytosol)

3. Murein D,D-endopeptidase (murein4px4px4p) (periplasm)
   H2O + Three disacharide linked murein units (tetrapeptide crosslinked tetrapeptide (A2pm->D-ala) & tetrapeptide corsslinked tetrapeptide (A2pm->D-ala)) (middle of chain) → Three disacharide linked murein units (tetrapeptide crosslinked tetrapeptide (A2pm->D-ala), one uncrosslinked tetrapaptide) (middle of chain)  (periplasm)

4. Murein lytic transglycosylase (murein4px4p4p) (periplasm)
   Three disacharide linked murein units (tetrapeptide crosslinked tetrapeptide (A2pm->D-ala), one uncrosslinked tetrapaptide) (middle of chain) → N-Acetyl-D-glucosamine(anhydrous)N-Acetylmuramyl-tetrapeptide + Two disacharide linked murein units, tetrapeptide corsslinked tetrapeptide (A2pm->D-ala) (middle of chain)  (periplasm)
   Genes: SEED_fig_6666666_304745_peg_1598 or SEED_fig_6666666_304745_peg_1814 or SEED_fig_6666666_304745_peg_194 or SEED_fig_6666666_304745_peg_2877 or SEED_fig_6666666_304745_peg_3521

5. N-Acetyl-D-glucosamine(anhydrous)N-Acetylmuramyl-tetrapeptide amidase (periplasm)
   N-Acetyl-D-glucosamine(anhydrous)N-Acetylmuramyl-tetrapeptide + H2O → L-alanine-D-glutamate-meso-2,6-diaminoheptanedioate-D-alanine + N-Acetyl-D-glucosamine(anhydrous)N-Acetylmuramic acid  (periplasm)
   Genes: SEED_fig_6666666_304745_peg_1206

6. GlcNAc-anhMurNAc transport in via proton symport (periplasm)
   N-Acetyl-D-glucosamine(anhydrous)N-Acetylmuramic acid [periplasm] + H+ [periplasm] → N-Acetyl-D-glucosamine(anhydrous)N-Acetylmuramic acid [cytosol] + H+ [cytosol]
   Genes: SEED_fig_6666666_304745_peg_1336

7. N-Acetyl-D-glucosamine(anhydrous)N-Acetylmuramyl beta -1,4-N-acetylglucosaminidase
   N-Acetyl-D-glucosamine(anhydrous)N-Acetylmuramic acid + H2O → N-Acetyl-D-glucosamine + 1,6-anhydrous-N-Acetylmuramate  (cytosol)
   Genes: SEED_fig_6666666_304745_peg_824

8. N-acetylglucosamine kinase, EC 2.7.1.59
   N-Acetyl-D-glucosamine + ATP → N-Acetyl-D-glucosamine 6-phosphate + ADP + H+  (cytosol)

9. 1,6-anhydrous-N-Acetylmuramate kinase
   1,6-anhydrous-N-Acetylmuramate + ATP + H2O → N-acetylmuramate 6-phosphate + ADP + H+  (cytosol)
   Genes: SEED_fig_6666666_304745_peg_2294

10. GlcNAc-anhMurNAc tetrapeptide transport in via proton symport (periplasm)
   N-Acetyl-D-glucosamine(anhydrous)N-Acetylmuramyl-tetrapeptide [periplasm] + H+ [periplasm] → N-Acetyl-D-glucosamine(anhydrous)N-Acetylmuramyl-tetrapeptide [cytosol] + H+ [cytosol]
   Genes: SEED_fig_6666666_304745_peg_1336

11. N-Acetyl-D-glucosamine(anhydrous)N-Acetylmuramyl-tetrapeptide amidase
   N-Acetyl-D-glucosamine(anhydrous)N-Acetylmuramyl-tetrapeptide + H2O → L-alanine-D-glutamate-meso-2,6-diaminoheptanedioate-D-alanine + N-Acetyl-D-glucosamine(anhydrous)N-Acetylmuramic acid  (cytosol)
   Genes: SEED_fig_6666666_304745_peg_1370

12. UDP-N-acetylmuramate:L-alanyl-gamma-D-glutamyl-meso-diaminopimelate-D-alanine ligase
   L-alanine-D-glutamate-meso-2,6-diaminoheptanedioate-D-alanine + ATP + UDP-N-acetylmuramate → ADP + H+ + Phosphate + UDP-N-acetylmuramoyl-L-alanyl-D-gamma-glutamyl-meso-2,6-diaminopimelate-D-alanine  (cytosol)
   Genes: SEED_fig_6666666_304745_peg_2042

13. UDP-N-acetylmuramoyl-L-alanyl-D-gamma-glutamyl-meso-2,6-diaminopimelate-D-alanine L,D-carboxypeptidase
   H2O + UDP-N-acetylmuramoyl-L-alanyl-D-gamma-glutamyl-meso-2,6-diaminopimelate-D-alanine → D-Alanine + UDP-N-acetylmuramoyl-L-alanyl-D-gamma-glutamyl-meso-2,6-diaminopimelate  (cytosol)

14. N-Acetyl-D-glucosamine(anhydrous)N-Acetylmuramyl-tetrapeptide beta -1,4-N-acetylglucosaminidase
   N-Acetyl-D-glucosamine(anhydrous)N-Acetylmuramyl-tetrapeptide + H2O → N-Acetyl-D-glucosamine + 1,6-anhydrous-N-Acetylmuramyl-tetrapeptide  (cytosol)
   Genes: SEED_fig_6666666_304745_peg_824

15. Anhydrous-N-Acetylmuramyl-tetrapeptide amidase
   1,6-anhydrous-N-Acetylmuramyl-tetrapeptide + H2O → L-alanine-D-glutamate-meso-2,6-diaminoheptanedioate-D-alanine + 1,6-anhydrous-N-Acetylmuramate  (cytosol)
   Genes: SEED_fig_6666666_304745_peg_1370

16. Murein D,D-endopeptidase (murein4px4p) (periplasm)
   H2O + Two disacharide linked murein units, tetrapeptide corsslinked tetrapeptide (A2pm->D-ala) (middle of chain) → Two linked disacharide tetrapeptide murein units (uncrosslinked, middle of chain)  (periplasm)

17. Murein lytic transglycosylase (murein4p4p) (periplasm)
   Two linked disacharide tetrapeptide murein units (uncrosslinked, middle of chain) → 2 N-Acetyl-D-glucosamine(anhydrous)N-Acetylmuramyl-tetrapeptide  (periplasm)
   Genes: SEED_fig_6666666_304745_peg_1598 or SEED_fig_6666666_304745_peg_1814 or SEED_fig_6666666_304745_peg_194 or SEED_fig_6666666_304745_peg_2877 or SEED_fig_6666666_304745_peg_3521

18. Murein L,D-endopeptidase (murein3px3p) (periplasm)
   H2O + Two disacharide linked murein units, tripeptide crosslinked tripeptide (A2pm->A2pm) (middle of chain) → Two linked disacharide tripeptide murein units (uncrosslinked, middle of chain)  (periplasm)
   Genes: SEED_fig_6666666_304745_peg_1297 or SEED_fig_6666666_304745_peg_1738 or SEED_fig_6666666_304745_peg_1998 or SEED_fig_6666666_304745_peg_21 or SEED_fig_6666666_304745_peg_2916

19. Murein lytic transglycosylase (murein3p3p) (periplasm)
   Two linked disacharide tripeptide murein units (uncrosslinked, middle of chain) → 2 N-Acetyl-D-glucosamine(anhydrous)N-Acetylmuramyl-tripeptide  (periplasm)
   Genes: SEED_fig_6666666_304745_peg_1598 or SEED_fig_6666666_304745_peg_1814 or SEED_fig_6666666_304745_peg_194 or SEED_fig_6666666_304745_peg_2877 or SEED_fig_6666666_304745_peg_3521

20. N-Acetyl-D-glucosamine(anhydrous)N-Acetylmuramyl-tripeptide amidase (periplasm)
   N-Acetyl-D-glucosamine(anhydrous)N-Acetylmuramyl-tripeptide + H2O → L-alanine-D-glutamate-meso-2,6-diaminoheptanedioate + N-Acetyl-D-glucosamine(anhydrous)N-Acetylmuramic acid  (periplasm)
   Genes: SEED_fig_6666666_304745_peg_1206

21. GlcNAc-anhMurNAc tripeptide transport in via proton symport (periplasm)
   N-Acetyl-D-glucosamine(anhydrous)N-Acetylmuramyl-tripeptide [periplasm] + H+ [periplasm] → N-Acetyl-D-glucosamine(anhydrous)N-Acetylmuramyl-tripeptide [cytosol] + H+ [cytosol]
   Genes: SEED_fig_6666666_304745_peg_1336

22. N-Acetyl-D-glucosamine(anhydrous)N-Acetylmuramyl-tripeptide amidase
   N-Acetyl-D-glucosamine(anhydrous)N-Acetylmuramyl-tripeptide + H2O → L-alanine-D-glutamate-meso-2,6-diaminoheptanedioate + N-Acetyl-D-glucosamine(anhydrous)N-Acetylmuramic acid  (cytosol)
   Genes: SEED_fig_6666666_304745_peg_1370

23. UDP-N-acetylmuramate:L-alanyl-gamma-D-glutamyl-meso-diaminopimelate ligase
   L-alanine-D-glutamate-meso-2,6-diaminoheptanedioate + ATP + UDP-N-acetylmuramate → ADP + H+ + Phosphate + UDP-N-acetylmuramoyl-L-alanyl-D-gamma-glutamyl-meso-2,6-diaminopimelate  (cytosol)
   Genes: SEED_fig_6666666_304745_peg_2042

24. N-Acetyl-D-glucosamine(anhydrous)N-Acetylmuramyl-tripeptide beta -1,4-N-acetylglucosaminidase
   N-Acetyl-D-glucosamine(anhydrous)N-Acetylmuramyl-tripeptide + H2O → N-Acetyl-D-glucosamine + 1,6-anhydrous-N-Acetylmuramyl-tripeptide  (cytosol)
   Genes: SEED_fig_6666666_304745_peg_824

25. Anhydrous-N-Acetylmuramyl-tripeptide amidase
   1,6-anhydrous-N-Acetylmuramyl-tripeptide + H2O → L-alanine-D-glutamate-meso-2,6-diaminoheptanedioate + 1,6-anhydrous-N-Acetylmuramate  (cytosol)
   Genes: SEED_fig_6666666_304745_peg_1370

26. Murein L,D-endopeptidase (murein5px3p) (periplasm)
   H2O + Two disacharide linked murein units, pentapeptide corsslinked tripeptide (A2pm->A2pm) (middle of chain) → Two linked disacharide pentapeptide and tripeptide murein units (uncrosslinked, middle of chain)  (periplasm)
   Genes: SEED_fig_6666666_304745_peg_1297 or SEED_fig_6666666_304745_peg_1738 or SEED_fig_6666666_304745_peg_1998 or SEED_fig_6666666_304745_peg_21 or SEED_fig_6666666_304745_peg_2916

27. Murein lytic transglycosylase (murein4p3p) (periplasm)
   Two linked disacharide tetrapeptide and tripeptide murein units (uncrosslinked, middle of chain) → N-Acetyl-D-glucosamine(anhydrous)N-Acetylmuramyl-tripeptide + N-Acetyl-D-glucosamine(anhydrous)N-Acetylmuramyl-tetrapeptide  (periplasm)
   Genes: SEED_fig_6666666_304745_peg_1598 or SEED_fig_6666666_304745_peg_1814 or SEED_fig_6666666_304745_peg_194 or SEED_fig_6666666_304745_peg_2877 or SEED_fig_6666666_304745_peg_3521

Genes: SEED_fig_6666666_304745_peg_1370, SEED_fig_6666666_304745_peg_1206, SEED_fig_6666666_304745_peg_824, SEED_fig_6666666_304745_peg_1336, SEED_fig_6666666_304745_peg_3784, SEED_fig_6666666_304745_peg_2294, SEED_fig_6666666_304745_peg_1297, SEED_fig_6666666_304745_peg_1738, SEED_fig_6666666_304745_peg_1998, SEED_fig_6666666_304745_peg_21, SEED_fig_6666666_304745_peg_2916, SEED_fig_6666666_304745_peg_1598, SEED_fig_6666666_304745_peg_1814, SEED_fig_6666666_304745_peg_194, SEED_fig_6666666_304745_peg_2877, SEED_fig_6666666_304745_peg_3521, SEED_fig_6666666_304745_peg_2042